Pathway: Metabolic pathways - Kyrpidia tusciae (part 3 of 7)
KEGG pathway bts01100
Organism: Kyrpidia tusciae (Prokaryotes > Bacteria > Bacilli > Kyrpidia)
Genes are placed on KEGG's reference pathway by orthology. The organism may not use every step.

Cobalamin biosynthesis, anaerobic, uroporphyrinogen III => sirohydrochlorin => cobyrinate a,c-diamide (module M00924, partly present)
Step 2: Precorrin 2 <=> Sirohydrochlorin. Reaction R03947 (Btus_0651), as in step 7 of module M00846.
Step 3: Sirohydrochlorin <=> Cobalt-sirohydrochlorin. Sirohydrochlorin + Cobalt ion <=> Cobalt-sirohydrochlorin + 2 H+ (R05807, EC 4.99.1.3). Catalysed by sirohydrochlorin cobaltochelatase: Btus_0412.
Step 4: Cobalt-sirohydrochlorin <=> Cobalt-factor III. Cobalt-sirohydrochlorin + S-Adenosyl-L-methionine <=> Cobalt-factor III + S-Adenosyl-L-homocysteine (R05808, EC 2.1.1.151). Catalysed by precorrin-2/cobalt-factor-2 C20-methyltransferase: Btus_0408.
Step 5: Cobalt-factor III <=> Cobalt-precorrin 4. S-Adenosyl-L-methionine + Cobalt-factor III + Reduced acceptor <=> S-Adenosyl-L-homocysteine + Cobalt-precorrin 4 + Acceptor (R11580, EC 2.1.1.272). Catalysed by cobalt-factor III methyltransferase: Btus_0413.
Step 6: Cobalt-precorrin 4 <=> Cobalt-precorrin 5A. Cobalt-precorrin 4 + S-Adenosyl-L-methionine <=> Cobalt-precorrin 5A + S-Adenosyl-L-homocysteine (R05810, EC 2.1.1.271). Catalysed by precorrin-4/cobalt-precorrin-4 C11-methyltransferase: Btus_0409.
Step 7: Cobalt-precorrin 5A <=> Cobalt-precorrin 5B. Cobalt-precorrin 5A + H2O <=> Cobalt-precorrin 5B + Acetaldehyde (R07772, EC 3.7.1.12). Catalysed by cobalt-precorrin 5A hydrolase: Btus_0410.
Step 8: Cobalt-precorrin 5B <=> Cobalt-precorrin 6. Cobalt-precorrin 5B + S-Adenosyl-L-methionine <=> Cobalt-precorrin 6 + S-Adenosyl-L-homocysteine (R07773, EC 2.1.1.195). Catalysed by cobalt-precorrin-5B (C1)-methyltransferase: Btus_0406.
Step 9: Cobalt-precorrin 6 <=> Cobalt-dihydro-precorrin 6. Cobalt-precorrin 6 + NADH + H+ <=> Cobalt-dihydro-precorrin 6 + NAD+ (R05812, EC 1.3.1.106). Catalysed by precorrin-6A/cobalt-precorrin-6A reductase: Btus_0404.
Step 10: Cobalt-dihydro-precorrin 6 <=> Cobalt-precorrin 7. Cobalt-dihydro-precorrin 6 + S-Adenosyl-L-methionine <=> Cobalt-precorrin 7 + S-Adenosyl-L-homocysteine + CO2 (R07774, EC 2.1.1.196). Catalysed by precorrin-6B C5,15-methyltransferase / cobalt-precorrin-6B C5,C15-methyltransferase: Btus_0407.
Step 11: Cobalt-precorrin 7 <=> Cobalt-precorrin 8. Cobalt-precorrin 7 + S-Adenosyl-L-methionine <=> Cobalt-precorrin 8 + S-Adenosyl-L-homocysteine (R07775, EC 2.1.1.289). Catalysed by precorrin-6B C5,15-methyltransferase / cobalt-precorrin-6B C5,C15-methyltransferase: Btus_0407.
Step 12: Cobalt-precorrin 8 <=> Cobyrinate (R05814, EC 5.4.99.60). Catalysed by precorrin-8X/cobalt-precorrin-8 methylmutase: Btus_0405.
Step 13: Cobyrinate <=> Cob(II)yrinate a,c diamide. Cobyrinate + 2 L-Glutamine + 2 ATP + 2 H2O <=> Cob(II)yrinate a,c diamide + 2 L-Glutamate + 2 ADP + 2 Orthophosphate (R05815, EC 6.3.5.11). Catalysed by cobyrinic acid a,c-diamide synthase: Btus_0411.

Reductive citrate cycle (Arnon-Buchanan cycle) (module M00173, partly present)
Step 1: Acetyl-CoA <=> Pyruvate. Reaction R01196 (Btus_0492, Btus_0491), as in the alternative to steps 1-3 of module M00307.
Step 2: Pyruvate <=> Phosphoenolpyruvate. ATP + Pyruvate + Orthophosphate <=> AMP + Phosphoenolpyruvate + Diphosphate (R00206, EC 2.7.9.1). Catalysed by pyruvate, orthophosphate dikinase: Btus_0781.
Step 3: Phosphoenolpyruvate <=> Oxaloacetate. Reaction R00345. No gene is listed for this step.
- Alternative to steps 2-3: Pyruvate <=> Oxaloacetate. ATP + Pyruvate + HCO3- <=> ADP + Orthophosphate + Oxaloacetate (R00344, EC 6.4.1.1). Catalysed by pyruvate carboxylase: Btus_1887.
Step 4: Oxaloacetate <=> (S)-Malate. Reaction R00342 (Btus_2428), as in step 10 of module M00009.
Step 5: (S)-Malate <=> Fumarate. Reaction R01082 (Btus_2615, Btus_0510), as in step 9 of module M00009.
Step 6: Fumarate <=> Succinate. Reaction R02164 (Btus_0636, Btus_0637, Btus_0635), as in step 8 of module M00009.
Step 7: Succinate <=> Succinyl-CoA. Reaction R00405 (Btus_1483, Btus_1482), as in step 7 of module M00009.
Step 8: Succinyl-CoA <=> 2-Oxoglutarate. Reaction R01197 (Btus_0492, Btus_0491), as in the alternative to steps 4-5 of module M00009.
Step 9: 2-Oxoglutarate <=> Isocitrate. Reaction R00267 (Btus_2429), as in step 3 of module M00009.
Step 10: Isocitrate <=> cis-Aconitate. Reaction R01900 (Btus_2539), as in step 2 of module M00009.
Step 11: cis-Aconitate <=> Citrate. Reaction R01325 (Btus_2539), as in step 2 of module M00009.
Step 12: Citrate <=> (3S)-Citryl-CoA. Reaction R01322. No gene is listed for this step.
Step 13: (3S)-Citryl-CoA <=> Oxaloacetate + Acetyl-CoA. Reaction R00354. No gene is listed for this step.

Tetrahydrofolate biosynthesis, GTP => THF (module M00126, partly present)
Step 1: GTP <=> Formamidopyrimidine nucleoside triphosphate. Reaction R00428 (Btus_1790), as in step 1 of module M00988.
Step 2: Formamidopyrimidine nucleoside triphosphate <=> 2,5-Diaminopyrimidine nucleoside triphosphate. Reaction R05046 (Btus_1790), as in step 2 of module M00988.
Step 3: 2,5-Diaminopyrimidine nucleoside triphosphate <=> 2,5-Diamino-6-(5'-triphosphoryl-3',4'-trihydroxy-2'-oxopentyl)-amino-4-oxopyrimidine. Reaction R05048 (Btus_1790), as in step 3 of module M00988.
Step 4: 2,5-Diamino-6-(5'-triphosphoryl-3',4'-trihydroxy-2'-oxopentyl)-amino-4-oxopyrimidine <=> 7,8-Dihydroneopterin 3'-triphosphate. Reaction R04639 (Btus_1790), as in step 4 of module M00988.
Step 5: 7,8-Dihydroneopterin 3'-triphosphate <=> Dihydroneopterin phosphate. 7,8-Dihydroneopterin 3'-triphosphate + H2O <=> Dihydroneopterin phosphate + Diphosphate (R04638, EC 3.6.1.67). Catalysed by dihydroneopterin triphosphate diphosphatase: Btus_1046.
Step 6: Dihydroneopterin phosphate <=> 7,8-Dihydroneopterin. Reaction R04621. No gene is listed for this step.
Step 7: 7,8-Dihydroneopterin <=> 6-(Hydroxymethyl)-7,8-dihydropterin. 7,8-Dihydroneopterin <=> Glycolaldehyde + 6-(Hydroxymethyl)-7,8-dihydropterin (R03504, EC 4.1.2.25). Catalysed by 7,8-dihydroneopterin aldolase/epimerase/oxygenase: Btus_0104.
Step 8: 6-(Hydroxymethyl)-7,8-dihydropterin <=> 6-Hydroxymethyl-7,8-dihydropterin diphosphate. ATP + 6-(Hydroxymethyl)-7,8-dihydropterin <=> AMP + 6-Hydroxymethyl-7,8-dihydropterin diphosphate (R03503, EC 2.7.6.3). Catalysed by 2-amino-4-hydroxy-6-hydroxymethyldihydropteridine diphosphokinase: Btus_0105.
Step 9: From the product of step 7: 6-(Hydroxymethyl)-7,8-dihydropterin <=> Dihydropteroate. 6-(Hydroxymethyl)-7,8-dihydropterin + 4-Aminobenzoate <=> Dihydropteroate + H2O (R03066, EC 2.5.1.15). Catalysed by dihydropteroate synthase: Btus_0103.
Step 10: From the product of step 8: 6-Hydroxymethyl-7,8-dihydropterin diphosphate <=> Dihydropteroate. 6-Hydroxymethyl-7,8-dihydropterin diphosphate + 4-Aminobenzoate <=> Diphosphate + Dihydropteroate (R03067, EC 2.5.1.15). Catalysed by dihydropteroate synthase: Btus_0103.
Step 11: Dihydropteroate <=> Dihydrofolate. ATP + Dihydropteroate + L-Glutamate <=> ADP + Orthophosphate + Dihydrofolate (R02237, EC 6.3.2.12, 6.3.2.17). Catalysed by dihydrofolate synthase / folylpolyglutamate synthase: Btus_0662, Btus_3117.
Step 12: Dihydrofolate <=> Tetrahydrofolate. Reaction R00936 or R00939. No gene is listed for this step.

De novo purine biosynthesis, PRPP + glutamine => IMP (module M00048, partly present)
Step 1: 5-Phospho-alpha-D-ribose 1-diphosphate + L-Glutamine <=> 5-Phosphoribosylamine. 5-Phosphoribosylamine + Diphosphate + L-Glutamate <=> L-Glutamine + 5-Phospho-alpha-D-ribose 1-diphosphate + H2O (R01072, EC 2.4.2.14). Catalysed by amidophosphoribosyltransferase: Btus_0819.
Step 2: 5-Phosphoribosylamine <=> 5'-Phosphoribosylglycinamide. ATP + 5-Phosphoribosylamine + Glycine <=> ADP + Orthophosphate + 5'-Phosphoribosylglycinamide (R04144, EC 6.3.4.13). Catalysed by phosphoribosylamine---glycine ligase: Btus_0823.
Step 3: 5'-Phosphoribosylglycinamide <=> 5'-Phosphoribosyl-N-formylglycinamide. 10-Formyltetrahydrofolate + 5'-Phosphoribosylglycinamide <=> Tetrahydrofolate + 5'-Phosphoribosyl-N-formylglycinamide (R04325, EC 2.1.2.2). Catalysed by phosphoribosylglycinamide formyltransferase 1: Btus_0821.
Step 4: 5'-Phosphoribosyl-N-formylglycinamide <=> 2-(Formamido)-N1-(5'-phosphoribosyl)acetamidine. ATP + 5'-Phosphoribosyl-N-formylglycinamide + L-Glutamine + H2O <=> ADP + Orthophosphate + 2-(Formamido)-N1-(5'-phosphoribosyl)acetamidine + L-Glutamate (R04463, EC 6.3.5.3). Catalysed by phosphoribosylformylglycinamidine synthase subunit PurS: Btus_0816; phosphoribosylformylglycinamidine synthase subunit PurQ / glutaminase: Btus_0817; phosphoribosylformylglycinamidine synthase subunit PurL: Btus_0818.
Step 5: 2-(Formamido)-N1-(5'-phosphoribosyl)acetamidine <=> Aminoimidazole ribotide. ATP + 2-(Formamido)-N1-(5'-phosphoribosyl)acetamidine <=> ADP + Orthophosphate + Aminoimidazole ribotide (R04208, EC 6.3.3.1). Catalysed by phosphoribosylformylglycinamidine cyclo-ligase: Btus_0820.
Step 6: Aminoimidazole ribotide <=> 5-Carboxyamino-1-(5-phospho-D-ribosyl)imidazole. Reaction R07404. No gene is listed for this step.
Step 7: 5-Carboxyamino-1-(5-phospho-D-ribosyl)imidazole <=> 1-(5-Phospho-D-ribosyl)-5-amino-4-imidazolecarboxylate (R07405, EC 5.4.99.18). Catalysed by 5-(carboxyamino)imidazole ribonucleotide mutase: Btus_0813.
Step 8: 1-(5-Phospho-D-ribosyl)-5-amino-4-imidazolecarboxylate <=> 1-(5'-Phosphoribosyl)-5-amino-4-(N-succinocarboxamide)-imidazole. ATP + 1-(5-Phospho-D-ribosyl)-5-amino-4-imidazolecarboxylate + L-Aspartate <=> ADP + Orthophosphate + 1-(5'-Phosphoribosyl)-5-amino-4-(N-succinocarboxamide)-imidazole (R04591, EC 6.3.2.6). Catalysed by phosphoribosylaminoimidazole-succinocarboxamide synthase: Btus_0815.
Step 9: 1-(5'-Phosphoribosyl)-5-amino-4-(N-succinocarboxamide)-imidazole <=> 1-(5'-Phosphoribosyl)-5-amino-4-imidazolecarboxamide. 1-(5'-Phosphoribosyl)-5-amino-4-(N-succinocarboxamide)-imidazole <=> Fumarate + 1-(5'-Phosphoribosyl)-5-amino-4-imidazolecarboxamide (R04559, EC 4.3.2.2). Catalysed by adenylosuccinate lyase: Btus_0814.
Step 10: 1-(5'-Phosphoribosyl)-5-amino-4-imidazolecarboxamide <=> 1-(5'-Phosphoribosyl)-5-formamido-4-imidazolecarboxamide. 10-Formyltetrahydrofolate + 1-(5'-Phosphoribosyl)-5-amino-4-imidazolecarboxamide <=> Tetrahydrofolate + 1-(5'-Phosphoribosyl)-5-formamido-4-imidazolecarboxamide (R04560, EC 2.1.2.3). Catalysed by phosphoribosylaminoimidazolecarboxamide formyltransferase / IMP cyclohydrolase: Btus_0822.
Step 11: 1-(5'-Phosphoribosyl)-5-formamido-4-imidazolecarboxamide <=> IMP. IMP + H2O <=> 1-(5'-Phosphoribosyl)-5-formamido-4-imidazolecarboxamide (R01127, EC 3.5.4.10). Catalysed by phosphoribosylaminoimidazolecarboxamide formyltransferase / IMP cyclohydrolase: Btus_0822.

Histidine biosynthesis, PRPP => histidine (module M00026, partly present)
Step 1: 5-Phospho-alpha-D-ribose 1-diphosphate <=> 1-(5-Phospho-D-ribosyl)-ATP. 1-(5-Phospho-D-ribosyl)-ATP + Diphosphate <=> ATP + 5-Phospho-alpha-D-ribose 1-diphosphate (R01071, EC 2.4.2.17). Catalysed by ATP phosphoribosyltransferase: Btus_2173; ATP phosphoribosyltransferase regulatory subunit: Btus_2174.
Step 2: 1-(5-Phospho-D-ribosyl)-ATP <=> Phosphoribosyl-AMP. 1-(5-Phospho-D-ribosyl)-ATP + H2O <=> Phosphoribosyl-AMP + Diphosphate (R04035, EC 3.6.1.31). Catalysed by phosphoribosyl-AMP cyclohydrolase / phosphoribosyl-ATP pyrophosphohydrolase: Btus_2167.
Step 3: Phosphoribosyl-AMP <=> 5-(5-Phospho-D-ribosylaminoformimino)-1-(5-phosphoribosyl)-imidazole-4-carboxamide. Phosphoribosyl-AMP + H2O <=> 5-(5-Phospho-D-ribosylaminoformimino)-1-(5-phosphoribosyl)-imidazole-4-carboxamide (R04037, EC 3.5.4.19). Catalysed by phosphoribosyl-AMP cyclohydrolase / phosphoribosyl-ATP pyrophosphohydrolase: Btus_2167.
Step 4: 5-(5-Phospho-D-ribosylaminoformimino)-1-(5-phosphoribosyl)-imidazole-4-carboxamide <=> N-(5'-Phospho-D-1'-ribulosylformimino)-5-amino-1-(5''-phospho-D-ribosyl)-4-imidazolecarboxamide (R04640, EC 5.3.1.16). Catalysed by phosphoribosylformimino-5-aminoimidazole carboxamide ribotide isomerase: Btus_2169.
Step 5: N-(5'-Phospho-D-1'-ribulosylformimino)-5-amino-1-(5''-phospho-D-ribosyl)-4-imidazolecarboxamide <=> D-erythro-1-(Imidazol-4-yl)glycerol 3-phosphate. N-(5'-Phospho-D-1'-ribulosylformimino)-5-amino-1-(5''-phospho-D-ribosyl)-4-imidazolecarboxamide + L-Glutamine <=> D-erythro-1-(Imidazol-4-yl)glycerol 3-phosphate + 1-(5'-Phosphoribosyl)-5-amino-4-imidazolecarboxamide + L-Glutamate (R04558, EC 4.3.2.10). Catalysed by imidazole glycerol-phosphate synthase subunit HisF: Btus_2168; imidazole glycerol-phosphate synthase subunit HisH: Btus_2170.
Step 6: D-erythro-1-(Imidazol-4-yl)glycerol 3-phosphate <=> 3-(Imidazol-4-yl)-2-oxopropyl phosphate. D-erythro-1-(Imidazol-4-yl)glycerol 3-phosphate <=> 3-(Imidazol-4-yl)-2-oxopropyl phosphate + H2O (R03457, EC 4.2.1.19). Catalysed by imidazoleglycerol-phosphate dehydratase: Btus_2171.
Step 7: 3-(Imidazol-4-yl)-2-oxopropyl phosphate <=> L-Histidinol phosphate. L-Histidinol phosphate + 2-Oxoglutarate <=> 3-(Imidazol-4-yl)-2-oxopropyl phosphate + L-Glutamate (R03243, EC 2.6.1.9). Catalysed by histidinol-phosphate aminotransferase: Btus_0593.
Step 8: L-Histidinol phosphate <=> L-Histidinol. Reaction R03013. No gene is listed for this step.
Step 9: L-Histidinol <=> L-Histidinal. L-Histidinol + NAD+ <=> L-Histidinal + NADH + H+ (R03012, EC 1.1.1.23). Catalysed by histidinol dehydrogenase: Btus_2172.
Step 10: L-Histidinal <=> L-Histidine. L-Histidinal + H2O + NAD+ <=> L-Histidine + NADH + H+ (R01163, EC 1.1.1.23). Catalysed by histidinol dehydrogenase: Btus_2172.

Lysine biosynthesis, acetyl-DAP pathway, aspartate => lysine (module M00525, partly present)
Step 1: L-Aspartate <=> 4-Phospho-L-aspartate. Reaction R00480 (Btus_0632, Btus_1568), as in step 1 of module M00018.
Step 2: 4-Phospho-L-aspartate <=> L-Aspartate 4-semialdehyde. Reaction R02291 (Btus_1567), as in step 2 of module M00018.
Step 3: L-Aspartate 4-semialdehyde <=> (2S,4S)-4-Hydroxy-2,3,4,5-tetrahydrodipicolinate. L-Aspartate 4-semialdehyde + Pyruvate <=> (2S,4S)-4-Hydroxy-2,3,4,5-tetrahydrodipicolinate + H2O (R10147, EC 4.3.3.7). Catalysed by 4-hydroxy-tetrahydrodipicolinate synthase: Btus_1569, Btus_1574.
Step 4: (2S,4S)-4-Hydroxy-2,3,4,5-tetrahydrodipicolinate <=> 2,3,4,5-Tetrahydrodipicolinate. 2,3,4,5-Tetrahydrodipicolinate + NAD+ + H2O <=> (2S,4S)-4-Hydroxy-2,3,4,5-tetrahydrodipicolinate + NADH + H+ (R04198, EC 1.17.1.8). Catalysed by 4-hydroxy-tetrahydrodipicolinate reductase: Btus_1697. Alternatively: 2,3,4,5-Tetrahydrodipicolinate + NADP+ + H2O <=> (2S,4S)-4-Hydroxy-2,3,4,5-tetrahydrodipicolinate + NADPH + H+ (R04199, EC 1.17.1.8). Catalysed by 4-hydroxy-tetrahydrodipicolinate reductase: Btus_1697.
Step 5: 2,3,4,5-Tetrahydrodipicolinate <=> N-Acetyl-L-2-amino-6-oxopimelate. 2,3,4,5-Tetrahydrodipicolinate + Acetyl-CoA + H2O <=> N-Acetyl-L-2-amino-6-oxopimelate + CoA (R04364, EC 2.3.1.89). Catalysed by tetrahydrodipicolinate N-acetyltransferase: Btus_3266.
Step 6: N-Acetyl-L-2-amino-6-oxopimelate <=> N6-Acetyl-LL-2,6-diaminoheptanedioate. Reaction R04467. No gene is listed for this step.
Step 7: N6-Acetyl-LL-2,6-diaminoheptanedioate <=> LL-2,6-Diaminoheptanedioate. N6-Acetyl-LL-2,6-diaminoheptanedioate + H2O <=> Acetate + LL-2,6-Diaminoheptanedioate (R02733, EC 3.5.1.47). Catalysed by N-acetyldiaminopimelate deacetylase: Btus_3265.
Step 8: LL-2,6-Diaminoheptanedioate <=> meso-2,6-Diaminoheptanedioate (R02735, EC 5.1.1.7). Catalysed by diaminopimelate epimerase: Btus_1414.
Step 9: meso-2,6-Diaminoheptanedioate <=> L-Lysine. meso-2,6-Diaminoheptanedioate <=> L-Lysine + CO2 (R00451, EC 4.1.1.20). Catalysed by diaminopimelate decarboxylase: Btus_1828.

Lysine biosynthesis, succinyl-DAP pathway, aspartate => lysine (module M00016, partly present)
Step 1: L-Aspartate <=> 4-Phospho-L-aspartate. Reaction R00480 (Btus_0632, Btus_1568), as in step 1 of module M00018.
Step 2: 4-Phospho-L-aspartate <=> L-Aspartate 4-semialdehyde. Reaction R02291 (Btus_1567), as in step 2 of module M00018.
Step 3: L-Aspartate 4-semialdehyde <=> (2S,4S)-4-Hydroxy-2,3,4,5-tetrahydrodipicolinate. Reaction R10147 (Btus_1569, Btus_1574), as in step 3 of module M00525.
Step 4: (2S,4S)-4-Hydroxy-2,3,4,5-tetrahydrodipicolinate <=> 2,3,4,5-Tetrahydrodipicolinate. Reaction R04198 (Btus_1697), as in step 4 of module M00525. Alternatively: Reaction R04199 (Btus_1697), as in step 4 of module M00525.
Step 5: 2,3,4,5-Tetrahydrodipicolinate <=> N-Succinyl-2-L-amino-6-oxoheptanedioate. Reaction R04365. No gene is listed for this step.
Step 6: N-Succinyl-2-L-amino-6-oxoheptanedioate <=> N-Succinyl-LL-2,6-diaminoheptanedioate. N-Succinyl-LL-2,6-diaminoheptanedioate + 2-Oxoglutarate <=> N-Succinyl-2-L-amino-6-oxoheptanedioate + L-Glutamate (R04475, EC 2.6.1.17). Catalysed by acetylornithine/N-succinyldiaminopimelate aminotransferase: Btus_2268.
Step 7: N-Succinyl-LL-2,6-diaminoheptanedioate <=> LL-2,6-Diaminoheptanedioate. N-Succinyl-LL-2,6-diaminoheptanedioate + H2O <=> Succinate + LL-2,6-Diaminoheptanedioate (R02734, EC 3.5.1.18). Catalysed by succinyl-diaminopimelate desuccinylase: Btus_2023, Btus_3056.
Step 8: LL-2,6-Diaminoheptanedioate <=> meso-2,6-Diaminoheptanedioate. Reaction R02735 (Btus_1414), as in step 8 of module M00525.
Step 9: meso-2,6-Diaminoheptanedioate <=> L-Lysine. Reaction R00451 (Btus_1828), as in step 9 of module M00525.

Methionine biosynthesis, aspartate => homoserine => methionine (module M00017, partly present)
Step 1: L-Aspartate <=> 4-Phospho-L-aspartate. Reaction R00480 (Btus_0632, Btus_1568), as in step 1 of module M00018.
Step 2: 4-Phospho-L-aspartate <=> L-Aspartate 4-semialdehyde. Reaction R02291 (Btus_1567), as in step 2 of module M00018.
Step 3: L-Aspartate 4-semialdehyde <=> L-Homoserine. Reaction R01773 (Btus_0940), as in step 3 of module M00018. Alternatively: Reaction R01775 (Btus_0940), as in step 3 of module M00018.
Step 4: L-Homoserine <=> O-Succinyl-L-homoserine. Succinyl-CoA + L-Homoserine <=> CoA + O-Succinyl-L-homoserine (R01777, EC 2.3.1.46). Catalysed by homoserine O-acetyltransferase/O-succinyltransferase: Btus_0634.
Step 5: O-Succinyl-L-homoserine <=> L-Cystathionine. O-Succinyl-L-homoserine + L-Cysteine <=> L-Cystathionine + Succinate (R03260, EC 2.5.1.48). Catalysed by cystathionine gamma-synthase: Btus_2084.
Step 6: From the product of step 3: L-Homoserine <=> O-Phospho-L-homoserine. Reaction R01771 (Btus_0705), as in step 4 of module M00018.
Step 7: O-Phospho-L-homoserine <=> L-Cystathionine. Reaction R13363. No gene is listed for this step.
Step 8: L-Cystathionine <=> L-Homocysteine. Reaction R01286. No gene is listed for this step.
Step 9: L-Homocysteine <=> L-Methionine. 5-Methyltetrahydrofolate + L-Homocysteine <=> Tetrahydrofolate + L-Methionine (R00946, EC 2.1.1.13). Catalysed by 5-methyltetrahydrofolate--homocysteine methyltransferase: Btus_0327. Alternatively: 5-Methyltetrahydropteroyltri-L-glutamate + L-Homocysteine <=> Tetrahydropteroyltri-L-glutamate + L-Methionine (R04405, EC 2.1.1.14). Catalysed by 5-methyltetrahydropteroyltriglutamate--homocysteine methyltransferase: Btus_2709.

Riboflavin biosynthesis, plants and bacteria, GTP => riboflavin/FMN/FAD (module M00125, partly present)
Step 1: GTP <=> 2,5-Diamino-6-(5-phospho-D-ribosylamino)pyrimidin-4(3H)-one. GTP + 4 H2O <=> Formate + 2,5-Diamino-6-(5-phospho-D-ribosylamino)pyrimidin-4(3H)-one + 2 Orthophosphate (R00425, EC 3.5.4.25). Catalysed by 3,4-dihydroxy 2-butanone 4-phosphate synthase / GTP cyclohydrolase II: Btus_1824.
Step 2: 2,5-Diamino-6-(5-phospho-D-ribosylamino)pyrimidin-4(3H)-one <=> 5-Amino-6-(5'-phosphoribosylamino)uracil. 2,5-Diamino-6-(5-phospho-D-ribosylamino)pyrimidin-4(3H)-one + H2O <=> 5-Amino-6-(5'-phosphoribosylamino)uracil + Ammonia (R03459, EC 3.5.4.26). Catalysed by diaminohydroxyphosphoribosylaminopyrimidine deaminase / 5-amino-6-(5-phosphoribosylamino)uracil reductase: Btus_1826.
Step 3: 5-Amino-6-(5'-phosphoribosylamino)uracil <=> 5-Amino-6-(5'-phospho-D-ribitylamino)uracil. 5-Amino-6-(5'-phospho-D-ribitylamino)uracil + NADP+ <=> 5-Amino-6-(5'-phosphoribosylamino)uracil + NADPH + H+ (R03458, EC 1.1.1.193). Catalysed by diaminohydroxyphosphoribosylaminopyrimidine deaminase / 5-amino-6-(5-phosphoribosylamino)uracil reductase: Btus_1826.
Step 4: 5-Amino-6-(5'-phospho-D-ribitylamino)uracil <=> 5-Amino-6-(1-D-ribitylamino)uracil. Reaction R07280. No gene is listed for this step.
Step 5: New starting compound: D-Ribulose 5-phosphate <=> L-3,4-Dihydroxybutan-2-one 4-phosphate. D-Ribulose 5-phosphate <=> L-3,4-Dihydroxybutan-2-one 4-phosphate + Formate (R07281, EC 4.1.99.12). Catalysed by 3,4-dihydroxy 2-butanone 4-phosphate synthase / GTP cyclohydrolase II: Btus_1824.
Step 6: 5-Amino-6-(1-D-ribitylamino)uracil + L-3,4-Dihydroxybutan-2-one 4-phosphate <=> 6,7-Dimethyl-8-(D-ribityl)lumazine. 5-Amino-6-(1-D-ribitylamino)uracil + L-3,4-Dihydroxybutan-2-one 4-phosphate <=> 6,7-Dimethyl-8-(D-ribityl)lumazine + 2 H2O + Orthophosphate (R04457, EC 2.5.1.78). Catalysed by 6,7-dimethyl-8-ribityllumazine synthase: Btus_1823.
Step 7: 6,7-Dimethyl-8-(D-ribityl)lumazine <=> Riboflavin. 2 6,7-Dimethyl-8-(D-ribityl)lumazine <=> Riboflavin + 5-Amino-6-(1-D-ribitylamino)uracil (R00066, EC 2.5.1.9). Catalysed by riboflavin synthase: Btus_1825.
Step 8: Riboflavin <=> FMN. ATP + Riboflavin <=> ADP + FMN (R00549, EC 2.7.1.26). Catalysed by riboflavin kinase / FMN adenylyltransferase: Btus_1545.
Step 9: FMN <=> FAD. ATP + FMN <=> Diphosphate + FAD (R00161, EC 2.7.7.2). Catalysed by riboflavin kinase / FMN adenylyltransferase: Btus_1545.

C5 isoprenoid biosynthesis, non-mevalonate pathway (module M00096, partly present)
Step 1: D-Glyceraldehyde 3-phosphate + Pyruvate <=> 1-Deoxy-D-xylulose 5-phosphate. Pyruvate + D-Glyceraldehyde 3-phosphate <=> 1-Deoxy-D-xylulose 5-phosphate + CO2 (R05636, EC 2.2.1.7). Catalysed by 1-deoxy-D-xylulose-5-phosphate synthase: Btus_0740.
Step 2: 1-Deoxy-D-xylulose 5-phosphate <=> 2-C-Methyl-D-erythritol 4-phosphate. 2-C-Methyl-D-erythritol 4-phosphate + NADP+ <=> 1-Deoxy-D-xylulose 5-phosphate + NADPH + H+ (R05688, EC 1.1.1.267). Catalysed by 1-deoxy-D-xylulose-5-phosphate reductoisomerase: Btus_1531.
Step 3: 2-C-Methyl-D-erythritol 4-phosphate <=> 4-(Cytidine 5'-diphospho)-2-C-methyl-D-erythritol. 2-C-Methyl-D-erythritol 4-phosphate + CTP <=> 4-(Cytidine 5'-diphospho)-2-C-methyl-D-erythritol + Diphosphate (R05633, EC 2.7.7.60). Catalysed by 2-C-methyl-D-erythritol 4-phosphate cytidylyltransferase: Btus_0127.
Step 4: 4-(Cytidine 5'-diphospho)-2-C-methyl-D-erythritol <=> 2-Phospho-4-(cytidine 5'-diphospho)-2-C-methyl-D-erythritol. 4-(Cytidine 5'-diphospho)-2-C-methyl-D-erythritol + ATP <=> 2-Phospho-4-(cytidine 5'-diphospho)-2-C-methyl-D-erythritol + ADP (R05634, EC 2.7.1.148). Catalysed by 4-diphosphocytidyl-2-C-methyl-D-erythritol kinase: Btus_0064.
Step 5: 2-Phospho-4-(cytidine 5'-diphospho)-2-C-methyl-D-erythritol <=> 2-C-Methyl-D-erythritol 2,4-cyclodiphosphate. 2-Phospho-4-(cytidine 5'-diphospho)-2-C-methyl-D-erythritol <=> 2-C-Methyl-D-erythritol 2,4-cyclodiphosphate + CMP (R05637, EC 4.6.1.12). Catalysed by 2-C-methyl-D-erythritol 2,4-cyclodiphosphate synthase: Btus_0128.
Step 6: 2-C-Methyl-D-erythritol 2,4-cyclodiphosphate <=> 1-Hydroxy-2-methyl-2-butenyl 4-diphosphate. 2-C-Methyl-D-erythritol 2,4-cyclodiphosphate + 2 Reduced ferredoxin <=> 1-Hydroxy-2-methyl-2-butenyl 4-diphosphate + H2O + 2 Oxidized ferredoxin (R08689, EC 1.17.7.1). Catalysed by (E)-4-hydroxy-3-methylbut-2-enyl-diphosphate synthase: Btus_1533. Alternatively: 1-Hydroxy-2-methyl-2-butenyl 4-diphosphate + H2O + Oxidized flavodoxin <=> 2-C-Methyl-D-erythritol 2,4-cyclodiphosphate + Reduced flavodoxin (R10859, EC 1.17.7.3). Catalysed by (E)-4-hydroxy-3-methylbut-2-enyl-diphosphate synthase: Btus_1533.
Step 7: 1-Hydroxy-2-methyl-2-butenyl 4-diphosphate <=> Isopentenyl diphosphate. 1-Hydroxy-2-methyl-2-butenyl 4-diphosphate + 2 Reduced ferredoxin + 2 H+ <=> Isopentenyl diphosphate + 2 Oxidized ferredoxin + H2O (R05884, EC 1.17.7.4). Catalysed by 4-hydroxy-3-methylbut-2-en-1-yl diphosphate reductase: Btus_0455.
Step 8: Isopentenyl diphosphate <=> Dimethylallyl diphosphate. Reaction R01123. No gene is listed for this step.

Pimeloyl-ACP biosynthesis, BioC-BioH pathway, malonyl-ACP => pimeloyl-ACP (module M00572, partly present)
Step 1: Malonyl-[acyl-carrier protein] <=> Malonyl-[acp] methyl ester. Reaction R09543. No gene is listed for this step.
Step 2: Malonyl-[acp] methyl ester <=> 3-Ketoglutaryl-[acp] methyl ester. Malonyl-[acp] methyl ester + Malonyl-[acyl-carrier protein] <=> 3-Ketoglutaryl-[acp] methyl ester + CO2 + Acyl-carrier protein (R10115, EC 2.3.1.179). Catalysed by 3-oxoacyl-[acyl-carrier-protein] synthase II: Btus_1054, Btus_1445.
Step 3: 3-Ketoglutaryl-[acp] methyl ester <=> 3-Hydroxyglutaryl-[acp] methyl ester. 3-Ketoglutaryl-[acp] methyl ester + NADPH + H+ <=> 3-Hydroxyglutaryl-[acp] methyl ester + NADP+ (R10116, EC 1.1.1.100). Catalysed by 3-oxoacyl-[acyl-carrier protein] reductase: Btus_0471, Btus_0756, Btus_1260, Btus_1443, Btus_1586, Btus_1870, Btus_1974, Btus_2337, Btus_3057.
Step 4: 3-Hydroxyglutaryl-[acp] methyl ester <=> Enoylglutaryl-[acp] methyl ester. 3-Hydroxyglutaryl-[acp] methyl ester <=> Enoylglutaryl-[acp] methyl ester + H2O (R10117, EC 4.2.1.59). Catalysed by 3-hydroxyacyl-[acyl-carrier-protein] dehydratase: Btus_3207.
Step 5: Enoylglutaryl-[acp] methyl ester <=> Glutaryl-[acp] methyl ester. Enoylglutaryl-[acp] methyl ester + NADPH + H+ <=> Glutaryl-[acp] methyl ester + NADP+ (R10118, EC 1.3.1.10). Catalysed by enoyl-[acyl-carrier protein] reductase I: Btus_1047.
Step 6: Glutaryl-[acp] methyl ester <=> 3-Ketopimeloyl-[acp] methyl ester. Glutaryl-[acp] methyl ester + Malonyl-[acyl-carrier protein] <=> 3-Ketopimeloyl-[acp] methyl ester + CO2 + Acyl-carrier protein (R10119, EC 2.3.1.179). Catalysed by 3-oxoacyl-[acyl-carrier-protein] synthase II: Btus_1054, Btus_1445.
Step 7: 3-Ketopimeloyl-[acp] methyl ester <=> 3-Hydroxypimeloyl-[acp] methyl ester. 3-Ketopimeloyl-[acp] methyl ester + NADPH + H+ <=> 3-Hydroxypimeloyl-[acp] methyl ester + NADP+ (R10120, EC 1.1.1.100). Catalysed by 3-oxoacyl-[acyl-carrier protein] reductase: Btus_0471, Btus_0756, Btus_1260, Btus_1443, Btus_1586, Btus_1870, Btus_1974, Btus_2337, Btus_3057.
Step 8: 3-Hydroxypimeloyl-[acp] methyl ester <=> Enoylpimeloyl-[acp] methyl ester. 3-Hydroxypimeloyl-[acp] methyl ester <=> Enoylpimeloyl-[acp] methyl ester + H2O (R10121, EC 4.2.1.59). Catalysed by 3-hydroxyacyl-[acyl-carrier-protein] dehydratase: Btus_3207.
Step 9: Enoylpimeloyl-[acp] methyl ester <=> Pimeloyl-[acyl-carrier protein] methyl ester. Enoylpimeloyl-[acp] methyl ester + NADPH + H+ <=> Pimeloyl-[acyl-carrier protein] methyl ester + NADP+ (R10122, EC 1.3.1.10). Catalysed by enoyl-[acyl-carrier protein] reductase I: Btus_1047.
Step 10: Pimeloyl-[acyl-carrier protein] methyl ester <=> Pimeloyl-[acyl-carrier protein]. Reaction R09725. No gene is listed for this step.

Thiamine biosynthesis, prokaryotes, AIR (+ DXP/glycine) => TMP/TPP (module M00895, partly present)
Step 1: Sulfur-carrier protein <=> Adenylyl-[sulfur-carrier protein]. Reaction R07459. No gene is listed for this step.
Step 2: Adenylyl-[sulfur-carrier protein] <=> Thiocarboxy-[sulfur-carrier protein]. [Enzyme]-S-sulfanylcysteine + Adenylyl-[sulfur-carrier protein] + Reduced acceptor <=> AMP + Thiocarboxy-[sulfur-carrier protein] + [Enzyme]-cysteine + Acceptor (R07461, EC 2.8.1.4). Catalysed by tRNA uracil 4-sulfurtransferase: Btus_1891.
Step 3: New starting compound: Glycine <=> Iminoglycine. Glycine + Oxygen <=> Iminoglycine + Hydrogen peroxide (R07463, EC 1.4.3.19). Catalysed by glycine oxidase: Btus_0497.
Step 4: 1-Deoxy-D-xylulose 5-phosphate + Iminoglycine + Thiocarboxy-[sulfur-carrier protein] <=> 2-[(2R,5Z)-2-Carboxy-4-methylthiazol-5(2H)-ylidene]ethyl phosphate. 1-Deoxy-D-xylulose 5-phosphate + Iminoglycine + Thiocarboxy-[sulfur-carrier protein] <=> 2-[(2R,5Z)-2-Carboxy-4-methylthiazol-5(2H)-ylidene]ethyl phosphate + Sulfur-carrier protein + 2 H2O (R10247, EC 2.8.1.10). Catalysed by thiazole synthase: Btus_1806.
Step 5: 2-[(2R,5Z)-2-Carboxy-4-methylthiazol-5(2H)-ylidene]ethyl phosphate <=> 2-(2-Carboxy-4-methylthiazol-5-yl)ethyl phosphate (R09977, EC 5.3.99.10). Catalysed by thiazole tautomerase (transcriptional regulator TenI): Btus_0498.
Step 6: New starting compound: Aminoimidazole ribotide <=> 4-Amino-2-methyl-5-(phosphooxymethyl)pyrimidine. Aminoimidazole ribotide + S-Adenosyl-L-methionine <=> 4-Amino-2-methyl-5-(phosphooxymethyl)pyrimidine + 5'-Deoxyadenosine + L-Methionine + Formate + CO (R03472, EC 4.1.99.17). Catalysed by phosphomethylpyrimidine synthase: Btus_0347.
Step 7: 4-Amino-2-methyl-5-(phosphooxymethyl)pyrimidine <=> 4-Amino-5-hydroxymethyl-2-methylpyrimidine diphosphate. ATP + 4-Amino-2-methyl-5-(phosphooxymethyl)pyrimidine <=> ADP + 4-Amino-5-hydroxymethyl-2-methylpyrimidine diphosphate (R04509, EC 2.7.4.7). Catalysed by hydroxymethylpyrimidine/phosphomethylpyrimidine kinase: Btus_2614.
Step 8: 4-Amino-5-hydroxymethyl-2-methylpyrimidine diphosphate + 2-(2-Carboxy-4-methylthiazol-5-yl)ethyl phosphate <=> Thiamin monophosphate. 4-Amino-5-hydroxymethyl-2-methylpyrimidine diphosphate + 2-(2-Carboxy-4-methylthiazol-5-yl)ethyl phosphate <=> Thiamin monophosphate + Diphosphate + CO2 (R10712, EC 2.5.1.3). Catalysed by thiamine-phosphate pyrophosphorylase: Btus_1808.
Step 9: Thiamin monophosphate <=> Thiamin diphosphate. ATP + Thiamin monophosphate <=> ADP + Thiamin diphosphate (R00617, EC 2.7.4.16). Catalysed by thiamine-monophosphate kinase: Btus_0224.

Leucine degradation, leucine => acetoacetate + acetyl-CoA (module M00036, partly present)
Step 1: L-Leucine <=> 4-Methyl-2-oxopentanoate. L-Leucine + 2-Oxoglutarate <=> 4-Methyl-2-oxopentanoate + L-Glutamate (R01090, EC 2.6.1.42). Catalysed by branched-chain amino acid aminotransferase: Btus_0253, Btus_0944.
Step 2: 4-Methyl-2-oxopentanoate + Enzyme N6-(lipoyl)lysine => [Dihydrolipoyllysine-residue (2-methylpropanoyl)transferase] S-(3-methylbutanoyl)dihydrolipoyllysine. 4-Methyl-2-oxopentanoate + Thiamin diphosphate <=> 3-Methyl-1-hydroxybutyl-ThPP + CO2 (R07601, EC 1.2.4.4). Catalysed by 2-oxoisovalerate dehydrogenase E1 component subunit alpha: Btus_1309; 2-oxoisovalerate dehydrogenase E1 component subunit beta: Btus_1310. Then: 3-Methyl-1-hydroxybutyl-ThPP + Enzyme N6-(lipoyl)lysine <=> [Dihydrolipoyllysine-residue (2-methylpropanoyl)transferase] S-(3-methylbutanoyl)dihydrolipoyllysine + Thiamin diphosphate (R07602, EC 1.2.4.4). Catalysed by 2-oxoisovalerate dehydrogenase E1 component subunit alpha: Btus_1309; 2-oxoisovalerate dehydrogenase E1 component subunit beta: Btus_1310.
Step 3: [Dihydrolipoyllysine-residue (2-methylpropanoyl)transferase] S-(3-methylbutanoyl)dihydrolipoyllysine <=> 3-Methylbutanoyl-CoA + Enzyme N6-(dihydrolipoyl)lysine. 3-Methylbutanoyl-CoA + Enzyme N6-(dihydrolipoyl)lysine <=> CoA + [Dihydrolipoyllysine-residue (2-methylpropanoyl)transferase] S-(3-methylbutanoyl)dihydrolipoyllysine (R04097, EC 2.3.1.168). Catalysed by 2-oxoisovalerate dehydrogenase E2 component (dihydrolipoyl transacylase): Btus_1311.
Step 4: Enzyme N6-(dihydrolipoyl)lysine <=> Enzyme N6-(lipoyl)lysine. Reaction R07618 (Btus_0313), as in step 6 of module M00009.
Step 5: From the product of step 3: 3-Methylbutanoyl-CoA <=> 3-Methylcrotonyl-CoA. 3-Methylbutanoyl-CoA + FAD <=> 3-Methylcrotonyl-CoA + FADH2 (R04095, EC 1.3.8.7). Catalysed by acyl-CoA dehydrogenase: Btus_1177, Btus_1268, Btus_1288, Btus_1727, Btus_1728, Btus_2452.
Step 6: 3-Methylcrotonyl-CoA <=> 3-Methylglutaconyl-CoA. Reaction R04138. No gene is listed for this step.
Step 7: 3-Methylglutaconyl-CoA <=> (S)-3-Hydroxy-3-methylglutaryl-CoA. Reaction R02085. No gene is listed for this step.
Step 8: (S)-3-Hydroxy-3-methylglutaryl-CoA <=> Acetoacetate. (S)-3-Hydroxy-3-methylglutaryl-CoA <=> Acetyl-CoA + Acetoacetate (R01360, EC 4.1.3.4). Catalysed by hydroxymethylglutaryl-CoA lyase: Btus_1269, Btus_1869, Btus_2163.

Cobalamin biosynthesis, aerobic, uroporphyrinogen III => precorrin 2 => cobyrinate a,c-diamide (module M00925, partly present)
Step 1: Uroporphyrinogen III <=> Precorrin 2. Reaction R03194 (Btus_0653), as in step 6 of module M00846.
Step 2: Precorrin 2 <=> Precorrin 3A. S-Adenosyl-L-methionine + Precorrin 2 <=> S-Adenosyl-L-homocysteine + Precorrin 3A + H+ (R03948, EC 2.1.1.130). Catalysed by precorrin-2/cobalt-factor-2 C20-methyltransferase: Btus_0408.
